A KEGG organism pathway
Organism: Antarctobacter heliothermus (Prokaryotes > Bacteria > Alphaproteobacteria > Antarctobacter) (part 2 of 3)
The steps and any description are KEGG's general ones. This genome's genes are matched to them by orthology.

Further reactions:
  Oxaloacetate + Acetyl-CoA <=> Citrate. Citrate + CoA <=> Acetyl-CoA + H2O + Oxaloacetate (R00351, EC 2.3.3.1). Catalysed by citrate synthase: ANTHELSMS3_02758.
  Isocitrate <=> Oxalosuccinate. Isocitrate + NADP+ <=> Oxalosuccinate + NADPH + H+ (R01899, EC 1.1.1.42). Catalysed by isocitrate dehydrogenase: ANTHELSMS3_01089, ANTHELSMS3_03368.
  Oxalosuccinate <=> 2-Oxoglutarate. Oxalosuccinate <=> 2-Oxoglutarate + CO2 (R00268, EC 1.1.1.42). Catalysed by isocitrate dehydrogenase: ANTHELSMS3_01089, ANTHELSMS3_03368.
  2-Oxoglutarate <=> L-Glutamate. L-Glutamate + NADP+ + H2O <=> 2-Oxoglutarate + Ammonia + NADPH + H+ (R00248, EC 1.4.1.13, 1.4.1.3). Catalysed by glutamate dehydrogenase (NAD(P)+): gdhA (ANTHELSMS3_02202); glutamate synthase (NADPH) large chain: gltB (ANTHELSMS3_00187); glutamate synthase (NADPH) small chain: ANTHELSMS3_00184.
  5-Oxopentanoate <=> Glutarate. 5-Oxopentanoate + NAD+ + H2O <=> Glutarate + NADH + H+ (R02401, EC 1.2.1.20). Catalysed by succinate-semialdehyde dehydrogenase / glutarate-semialdehyde dehydrogenase: ANTHELSMS3_00843, ANTHELSMS3_03518, ANTHELSMS3_04905.
  Glutarate <=> Glutaryl-CoA. Glutarate + Succinyl-CoA <=> Glutaryl-CoA + Succinate (R13035, EC 2.8.3.-). Catalysed by glutaryl-CoA transferase: ANTHELSMS3_00162.
  Glutaryl-CoA <=> Crotonoyl-CoA. Glutaryl-CoA + Electron-transferring flavoprotein <=> Crotonoyl-CoA + Reduced electron-transferring flavoprotein + CO2 (R02488, EC 1.3.8.6). Catalysed by glutaryl-CoA dehydrogenase: ANTHELSMS3_03409.
  trans-Cinnamate <=> cis-3-(3-Carboxyethenyl)-3,5-cyclohexadiene-1,2-diol. trans-Cinnamate + Oxygen + NADH + H+ <=> cis-3-(3-Carboxyethenyl)-3,5-cyclohexadiene-1,2-diol + NAD+ (R06783, EC 1.14.12.19). Catalysed by 3-phenylpropionate/trans-cinnamate dioxygenase ferredoxin reductase component: ANTHELSMS3_00151.
  trans-3-Hydroxycinnamate <=> trans-2,3-Dihydroxycinnamate. trans-3-Hydroxycinnamate + Oxygen + NADH + H+ <=> trans-2,3-Dihydroxycinnamate + H2O + NAD+ (R06787, EC 1.14.13.127). Catalysed by 3-(3-hydroxy-phenyl)propionate hydroxylase: otcC (ANTHELSMS3_02396).
  Acetate <=> Acetyl-CoA. ATP + Acetate + CoA <=> AMP + Diphosphate + Acetyl-CoA (R00235, EC 6.2.1.1). Catalysed by acetyl-CoA synthetase: ANTHELSMS3_01784, ANTHELSMS3_02257, ANTHELSMS3_02522, ANTHELSMS3_03064, ANTHELSMS3_05129.
  Formate + Tetrahydrofolate <=> 10-Formyltetrahydrofolate. Tetrahydrofolate + Formate + ATP <=> ADP + Orthophosphate + 10-Formyltetrahydrofolate (R00943, EC 6.3.4.3). Catalysed by formate--tetrahydrofolate ligase: fhs (ANTHELSMS3_00262).
  10-Formyltetrahydrofolate <=> 5,10-Methenyltetrahydrofolate. 5,10-Methenyltetrahydrofolate + H2O <=> 10-Formyltetrahydrofolate + H+ (R01655, EC 3.5.4.9). Catalysed by methylenetetrahydrofolate dehydrogenase (NADP+) / methenyltetrahydrofolate cyclohydrolase: folD (ANTHELSMS3_00260).
  5,10-Methenyltetrahydrofolate <=> 5,10-Methylenetetrahydrofolate. 5,10-Methylenetetrahydrofolate + NADP+ <=> 5,10-Methenyltetrahydrofolate + NADPH (R01220, EC 1.5.1.5). Catalysed by methylenetetrahydrofolate dehydrogenase (NADP+) / methenyltetrahydrofolate cyclohydrolase: folD.
  5,10-Methylenetetrahydrofolate <=> 5-Methyltetrahydrofolate. 5-Methyltetrahydrofolate + NAD+ <=> 5,10-Methylenetetrahydrofolate + NADH + H+ (R07168, EC 1.5.1.54). Catalysed by methylenetetrahydrofolate reductase (NADH): metF (ANTHELSMS3_02362), ANTHELSMS3_03194.
  E-Phenylitaconyl-CoA <=> (2S)-[(R)-Hydroxy(phenyl)methyl]succinyl-CoA. E-Phenylitaconyl-CoA + H2O <=> (2S)-[(R)-Hydroxy(phenyl)methyl]succinyl-CoA (R05599, EC 4.2.1.180). Catalysed by (E)-benzylidenesuccinyl-CoA hydratase: dpgD (ANTHELSMS3_05105).
  Maleamate <=> Maleic acid. Maleic acid + Ammonia <=> Maleamate + H2O (R03540, EC 3.5.1.107). Catalysed by maleamate amidohydrolase: ANTHELSMS3_04601.
  Maleic acid <=> Fumarate (R01087, EC 5.2.1.1). Catalysed by maleate isomerase: maiA (ANTHELSMS3_02471).
  (2R)-3-Sulfolactate <=> 3-Sulfopyruvate. (2R)-3-Sulfolactate + NAD+ <=> 3-Sulfopyruvate + NADH + H+ (R07136, EC 1.1.1.37). Catalysed by malate dehydrogenase: ANTHELSMS3_02124.
  D-Galactonate <=> 2-Dehydro-3-deoxy-D-galactonate. D-Galactonate <=> 2-Dehydro-3-deoxy-D-galactonate + H2O (R03033, EC 4.2.1.6). Catalysed by galactonate dehydratase: dgoD (ANTHELSMS3_00407).
  2-Hydroxy-5-carboxymethylmuconate semialdehyde <=> 5-Carboxymethyl-2-hydroxymuconate. 2-Hydroxy-5-carboxymethylmuconate semialdehyde + NAD+ + H2O <=> 5-Carboxymethyl-2-hydroxymuconate + NADH + H+ (R04418, EC 1.2.1.60). Catalysed by 5-carboxymethyl-2-hydroxymuconic-semialdehyde dehydrogenase: ANTHELSMS3_04501.
  5-Carboxymethyl-2-hydroxymuconate <=> 5-Carboxy-2-oxohept-3-enedioate (R04379, EC 5.3.3.10). Catalysed by 5-carboxymethyl-2-hydroxymuconate isomerase: hpcD (ANTHELSMS3_04502).
  2-Hydroxycyclohexane-1-carbonyl-CoA <=> 2-Oxocyclohexane-1-carbonyl-CoA. 2-Hydroxycyclohexane-1-carbonyl-CoA + NAD+ <=> 2-Oxocyclohexane-1-carbonyl-CoA + NADH + H+ (R05582, EC 1.1.1.-). Catalysed by 2-hydroxycyclohexanecarboxyl-CoA dehydrogenase: ANTHELSMS3_02322, ANTHELSMS3_04486.
  L-Xylulose 5-phosphate <=> L-Ribulose 5-phosphate. L-Ribulose 5-phosphate <=> L-Xylulose 5-phosphate (R03244, EC 5.1.3.22). Catalysed by L-ribulose-5-phosphate 3-epimerase: ANTHELSMS3_04963.
  L-Ribulose 5-phosphate <=> D-Xylulose 5-phosphate (R05850, EC 5.1.3.4). Catalysed by L-ribulose-5-phosphate 4-epimerase: ANTHELSMS3_04793.
  Trimethylamine <=> 2-(Methylthio)ethanesulfonate. Trimethylamine + Coenzyme M <=> 2-(Methylthio)ethanesulfonate + Dimethylamine (R09124, EC 2.1.1.250). Catalysed by trimethylamine---corrinoid protein Co-methyltransferase: ANTHELSMS3_00321, ANTHELSMS3_02783, ANTHELSMS3_03548, ANTHELSMS3_04118, ANTHELSMS3_04512.
  2-Dehydro-3-deoxy-D-gluconate <=> 2-Dehydro-3-deoxy-6-phospho-D-gluconate. ATP + 2-Dehydro-3-deoxy-D-gluconate <=> ADP + 2-Dehydro-3-deoxy-6-phospho-D-gluconate (R01541, EC 2.7.1.45). Catalysed by 2-dehydro-3-deoxygluconokinase: ANTHELSMS3_01917, ANTHELSMS3_02331.
  3-Oxopropanoate <=> Acetyl-CoA. 3-Oxopropanoate + CoA + NAD+ <=> Acetyl-CoA + CO2 + NADH + H+ (R00705, EC 1.2.1.18, 1.2.1.27). Catalysed by malonate-semialdehyde dehydrogenase (acetylating) / methylmalonate-semialdehyde dehydrogenase: ANTHELSMS3_02902.
  3-Oxopropanoate <=> Acetyl-CoA. 3-Oxopropanoate + CoA + NADP+ <=> Acetyl-CoA + CO2 + NADPH + H+ (R00706, EC 1.2.1.18). Catalysed by malonate-semialdehyde dehydrogenase (acetylating) / methylmalonate-semialdehyde dehydrogenase: ANTHELSMS3_02902.
  D-Fructose 6-phosphate <=> D-Fructose 1,6-bisphosphate. ATP + D-Fructose 6-phosphate <=> ADP + D-Fructose 1,6-bisphosphate (R00756, EC 2.7.1.11). Catalysed by 6-phosphofructokinase 2: pfkB (ANTHELSMS3_01111).
  Oxaloacetate <=> Phosphoenolpyruvate. ATP + Oxaloacetate <=> ADP + Phosphoenolpyruvate + CO2 (R00341, EC 4.1.1.49). Catalysed by phosphoenolpyruvate carboxykinase (ATP): pckA (ANTHELSMS3_00709).
  Sulfate <=> Adenylyl sulfate. ATP + Sulfate <=> Diphosphate + Adenylyl sulfate (R00529, EC 2.7.7.4). Catalysed by sulfate adenylyltransferase: sat_cysC (ANTHELSMS3_01497).
  3'-Phosphoadenylyl sulfate <=> Sulfite. Thioredoxin + 3'-Phosphoadenylyl sulfate <=> Thioredoxin disulfide + Sulfite + Adenosine 3',5'-bisphosphate (R02021, EC 1.8.4.8). Catalysed by phosphoadenosine phosphosulfate reductase: cysH (ANTHELSMS3_03263).
  Sulfite <=> Hydrogen sulfide. Hydrogen sulfide + 3 NADP+ + 3 H2O <=> Sulfite + 3 NADPH + 3 H+ (R00858, EC 1.8.1.2). Catalysed by sulfite reductase (NADPH) hemoprotein beta-component: sir (ANTHELSMS3_03264).
  2-Oxo-2,3-dihydrofuran-5-acetate <=> 3-Oxoadipate. 2-Oxo-2,3-dihydrofuran-5-acetate + H2O <=> 3-Oxoadipate (R02991, EC 3.1.1.24). Catalysed by 3-oxoadipate enol-lactonase: ANTHELSMS3_00402, ANTHELSMS3_02323, dehH1 (ANTHELSMS3_04647), cpo (ANTHELSMS3_04648).
  Ectoine <=> N(alpha)-Acetyl-L-2,4-diaminobutyrate. Ectoine + H2O <=> N(alpha)-Acetyl-L-2,4-diaminobutyrate (R09800, EC 3.5.4.44). Catalysed by ectoine hydrolase: doeA (ANTHELSMS3_04452).
  4,5-Dihydroxyphthalate <=> 3,4-Dihydroxybenzoate. 4,5-Dihydroxyphthalate <=> 3,4-Dihydroxybenzoate + CO2 (R01635, EC 4.1.1.55). Catalysed by 4,5-dihydroxyphthalate decarboxylase: ANTHELSMS3_01342, ANTHELSMS3_01357, ANTHELSMS3_04764.
  Thiosulfate <=> Sulfate. Thiosulfate + 5 H2O + 8 Ferricytochrome c <=> 2 Sulfate + 8 Ferrocytochrome c + 10 H+ (R10151). Catalysed by L-cysteine S-thiosulfotransferase: ANTHELSMS3_02236; L-cysteine S-thiosulfotransferase: ANTHELSMS3_02233; S-sulfosulfanyl-L-cysteine sulfohydrolase: ANTHELSMS3_02237; sulfane dehydrogenase subunit SoxC: ANTHELSMS3_02238; sulfur-oxidizing protein SoxY: ANTHELSMS3_00898, ANTHELSMS3_02234; sulfur-oxidizing protein SoxZ: ANTHELSMS3_02235; S-disulfanyl-L-cysteine oxidoreductase SoxD: ANTHELSMS3_02239.
  Hydrogen sulfide <=> Sulfur. Hydrogen sulfide + 2 Ferricytochrome c <=> Sulfur + 2 Ferrocytochrome c + 2 H+ (R09499, EC 1.8.2.3). Catalysed by sulfide dehydrogenase [flavocytochrome c] flavoprotein chain: fccB (ANTHELSMS3_02241).
  Acetaldehyde <=> Acetate. Acetaldehyde + NAD+ + H2O <=> Acetate + NADH + H+ (R00710, EC 1.2.1.3). Catalysed by aldehyde dehydrogenase (NAD+): ANTHELSMS3_00180, ANTHELSMS3_02054, ANTHELSMS3_04585.
  Acetate <=> Acetyl-CoA. ATP + Acetate + CoA <=> ADP + Acetyl-CoA + Orthophosphate (R00229, EC 6.2.1.13). Catalysed by acetate---CoA ligase (ADP-forming): ANTHELSMS3_05099.
  Glycolate <=> Glyoxylate. Glycolate + NADP+ <=> Glyoxylate + NADPH + H+ (R00465, EC 1.1.1.79). Catalysed by glyoxylate/hydroxypyruvate reductase: ghrA.
  Glycolate <=> Glyoxylate. Glycolate + Oxygen <=> Glyoxylate + Hydrogen peroxide (R00475, EC 1.1.3.15). Catalysed by glycolate dehydrogenase FAD-linked subunit: ANTHELSMS3_00831; glycolate dehydrogenase FAD-binding subunit: ANTHELSMS3_00832; glycolate dehydrogenase iron-sulfur subunit: lutA (ANTHELSMS3_00834).
  Glycolate <=> Glyoxylate. Glycolate + Acceptor <=> Glyoxylate + Reduced acceptor (R00476, EC 1.1.99.14). Catalysed by glycolate dehydrogenase FAD-linked subunit: ANTHELSMS3_00831; glycolate dehydrogenase FAD-binding subunit: ANTHELSMS3_00832; glycolate dehydrogenase iron-sulfur subunit: lutA.
  Glycolate <=> Glyoxylate. Glycolate + NAD+ <=> Glyoxylate + NADH + H+ (R00717, EC 1.1.1.26, 1.1.1.29). Catalysed by glyoxylate reductase: ANTHELSMS3_00888; glycerate dehydrogenase: hprA.
  Fumarate + Acetoacetate <=> 4-Fumarylacetoacetate. Acetoacetate + Fumarate <=> 4-Fumarylacetoacetate + H2O (R01364, EC 3.7.1.2). Catalysed by fumarylacetoacetase: ANTHELSMS3_02400.
  (S)-Malate <=> Glyoxylate. (S)-Malate + CoA <=> Acetyl-CoA + H2O + Glyoxylate (R00472, EC 2.3.3.9). Catalysed by malate synthase: glcB (ANTHELSMS3_03795).
  Pyruvate <=> Phosphoenolpyruvate. ATP + Pyruvate <=> ADP + Phosphoenolpyruvate (R00200, EC 2.7.1.40). Catalysed by pyruvate kinase: ttuE (ANTHELSMS3_01939).
  Pyruvate <=> Acetyl-CoA. Pyruvate + CoA + NAD+ <=> Acetyl-CoA + CO2 + NADH + H+ (R00209, EC 1.2.1.104). Catalysed by pyruvate dehydrogenase E1 component subunit alpha: ANTHELSMS3_03041; pyruvate dehydrogenase E1 component subunit beta: bfmBAB (ANTHELSMS3_03039); pyruvate dehydrogenase E1 component: ANTHELSMS3_01273, ANTHELSMS3_02311; dihydrolipoyl dehydrogenase: lpdA (ANTHELSMS3_01275), lpd3 (ANTHELSMS3_02115), lpd (ANTHELSMS3_02957); pyruvate dehydrogenase E2 component (dihydrolipoyllysine-residue acetyltransferase): ANTHELSMS3_01274, ANTHELSMS3_02312, pdhC (ANTHELSMS3_03037).
  Pyruvate + Succinate semialdehyde <=> 2,4-Dihydroxyhept-2-enedioate. Succinate semialdehyde + Pyruvate <=> 2,4-Dihydroxyhept-2-enedioate (R01647, EC 4.1.2.52). Catalysed by 4-hydroxy-2-oxoheptanedioate aldolase: ANTHELSMS3_01097.
  Succinate semialdehyde <=> Succinate. Succinate semialdehyde + NAD+ + H2O <=> Succinate + NADH + H+ (R00713, EC 1.2.1.16). Catalysed by succinate-semialdehyde dehydrogenase / glutarate-semialdehyde dehydrogenase: ANTHELSMS3_00843, ANTHELSMS3_03518, ANTHELSMS3_04905.
  Succinate semialdehyde <=> Succinate. Succinate semialdehyde + NADP+ + H2O <=> Succinate + NADPH + H+ (R00714, EC 1.2.1.16, 1.2.1.79). Catalysed by succinate-semialdehyde dehydrogenase / glutarate-semialdehyde dehydrogenase: ANTHELSMS3_00843, ANTHELSMS3_03518, ANTHELSMS3_04905.
  (S)-3-Hydroxybutanoyl-CoA <=> Acetoacetyl-CoA. (S)-3-Hydroxybutanoyl-CoA + NADP+ <=> Acetoacetyl-CoA + NADPH + H+ (R01976, EC 1.1.1.157). Catalysed by 3-hydroxybutyryl-CoA dehydrogenase: mmgB.
  Adipyl-CoA <=> 5-Carboxy-2-pentenoyl-CoA. Adipyl-CoA + FAD <=> 5-Carboxy-2-pentenoyl-CoA + FADH2 (R06943, EC 1.3.99.-). Catalysed by acyl-CoA dehydrogenase: ANTHELSMS3_05138.
  L-Glutamate <=> L-Glutamine. 2 L-Glutamate + NADP+ <=> L-Glutamine + 2-Oxoglutarate + NADPH + H+ (R00114, EC 1.4.1.13). Catalysed by glutamate synthase (NADPH) large chain: gltB; glutamate synthase (NADPH) small chain: ANTHELSMS3_00184.
  L-Glutamate <=> 2-Oxoglutarate. L-Glutamate + NAD+ + H2O <=> 2-Oxoglutarate + Ammonia + NADH + H+ (R00243, EC 1.4.1.3). Catalysed by glutamate dehydrogenase (NAD(P)+): gdhA.
  2-Oxoglutarate <=> Succinyl-CoA. 2-Oxoglutarate + CoA + NAD+ <=> Succinyl-CoA + CO2 + NADH + H+ (R08549, EC 1.2.1.105). Catalysed by 2-oxoglutarate dehydrogenase E1 component: sucA (ANTHELSMS3_02119); dihydrolipoyl dehydrogenase: lpdA, lpd3, lpd; 2-oxoglutarate dehydrogenase E2 component (dihydrolipoamide succinyltransferase): sucB (ANTHELSMS3_02118).
  L-Glutamate <=> L-Glutamyl-tRNA(Glu). tRNA(Glu) + L-Glutamate + ATP <=> L-Glutamyl-tRNA(Glu) + Diphosphate + AMP (R05578, EC 6.1.1.17). Catalysed by glutamyl-tRNA synthetase: gltX1 (ANTHELSMS3_01112), ANTHELSMS3_02759.
  5-Aminolevulinate <=> Porphobilinogen. 2 5-Aminolevulinate <=> Porphobilinogen + 2 H2O (R00036, EC 4.2.1.24). Catalysed by porphobilinogen synthase: hemB (ANTHELSMS3_03187).
  Porphobilinogen <=> Hydroxymethylbilane. 4 Porphobilinogen + H2O <=> Hydroxymethylbilane + 4 Ammonia (R00084, EC 2.5.1.61). Catalysed by hydroxymethylbilane synthase: hemC (ANTHELSMS3_01589).
  Hydroxymethylbilane <=> Uroporphyrinogen III. Hydroxymethylbilane <=> Uroporphyrinogen III + H2O (R03165, EC 4.2.1.75). Catalysed by uroporphyrinogen-III synthase: ANTHELSMS3_00954.
  Uroporphyrinogen III <=> Precorrin 2. 2 S-Adenosyl-L-methionine + Uroporphyrinogen III <=> 2 S-Adenosyl-L-homocysteine + Precorrin 2 (R03194, EC 2.1.1.107). Catalysed by uroporphyrin-III C-methyltransferase / precorrin-2 dehydrogenase / sirohydrochlorin ferrochelatase: ANTHELSMS3_00571, ANTHELSMS3_03266; uroporphyrin-III C-methyltransferase: sumT (ANTHELSMS3_02555).
  Precorrin 2 <=> Sirohydrochlorin. Precorrin 2 + NAD+ <=> Sirohydrochlorin + NADH + H+ (R03947, EC 1.3.1.76). Catalysed by uroporphyrin-III C-methyltransferase / precorrin-2 dehydrogenase / sirohydrochlorin ferrochelatase: ANTHELSMS3_00571, ANTHELSMS3_03266.
  3-Phospho-D-glycerate <=> 3-Phosphonooxypyruvate. 3-Phospho-D-glycerate + NAD+ <=> 3-Phosphonooxypyruvate + NADH + H+ (R01513, EC 1.1.1.95). Catalysed by D-3-phosphoglycerate dehydrogenase / 2-oxoglutarate reductase: ANTHELSMS3_00929, serA (ANTHELSMS3_01443), ANTHELSMS3_01732, tkrA (ANTHELSMS3_02589), ANTHELSMS3_02668, ANTHELSMS3_04498.
  D-Ribose 5-phosphate <=> 5-Phospho-alpha-D-ribose 1-diphosphate. ATP + D-Ribose 5-phosphate <=> AMP + 5-Phospho-alpha-D-ribose 1-diphosphate (R01049, EC 2.7.6.1). Catalysed by ribose-phosphate pyrophosphokinase: prs (ANTHELSMS3_00493).
  D-Lysine <=> 6-Amino-2-oxohexanoate. D-Lysine + 2-Oxo acid <=> 6-Amino-2-oxohexanoate + D-Amino acid (R02851, EC 2.6.1.21). Catalysed by D-alanine transaminase: dat (ANTHELSMS3_00277).
  L-Serine <=> O-Acetyl-L-serine. L-Serine + Acetyl-CoA <=> O-Acetyl-L-serine + CoA (R00586, EC 2.3.1.30). Catalysed by serine O-acetyltransferase: ANTHELSMS3_00863, ANTHELSMS3_03036.
  Hydrogen sulfide + O-Acetyl-L-serine <=> Acetate + L-Cysteine. O-Acetyl-L-serine + Hydrogen sulfide <=> L-Cysteine + Acetate (R00897, EC 2.5.1.47). Catalysed by cysteine synthase: cysK (ANTHELSMS3_01173), ANTHELSMS3_02734, dcsD (ANTHELSMS3_04099).
  L-Serine <=> 5,10-Methylenetetrahydromethanopterin. L-Serine + 5,6,7,8-Tetrahydromethanopterin <=> 5,10-Methylenetetrahydromethanopterin + Glycine + H2O (R09099, EC 2.1.2.1). Catalysed by glycine hydroxymethyltransferase: glyA.
  2-Phospho-D-glycerate <=> 3-Phospho-D-glycerate (R01518, EC 5.4.2.12). Catalysed by 2,3-bisphosphoglycerate-independent phosphoglycerate mutase: gpmI (ANTHELSMS3_01412).
  alpha-D-Glucose 6-phosphate <=> beta-D-Fructose 6-phosphate (R02740, EC 5.3.1.9). Catalysed by glucose-6-phosphate isomerase: pgi.
  Homogentisate <=> 4-Maleylacetoacetate. Homogentisate + Oxygen <=> 4-Maleylacetoacetate (R02519, EC 1.13.11.5). Catalysed by homogentisate 1,2-dioxygenase: hmgA (ANTHELSMS3_02401).
  4-Maleylacetoacetate <=> 4-Fumarylacetoacetate (R03181, EC 5.2.1.2). Catalysed by maleylacetoacetate isomerase: nagL (ANTHELSMS3_02402).
  Benzene-1,2,4-triol <=> 2-Maleylacetate. Benzene-1,2,4-triol + Oxygen <=> 2-Maleylacetate (R03891, EC 1.13.11.37). Catalysed by hydroxyquinol 1,2-dioxygenase: chqB (ANTHELSMS3_00943).
  Benzene-1,2,4-triol <=> 3-Hydroxy-cis,cis-muconate. Benzene-1,2,4-triol + Oxygen <=> 3-Hydroxy-cis,cis-muconate (R04061, EC 1.13.11.37). Catalysed by hydroxyquinol 1,2-dioxygenase: chqB.
  2,5-Dihydroxybenzoate <=> Maleylpyruvate. 2,5-Dihydroxybenzoate + Oxygen <=> Maleylpyruvate (R02656, EC 1.13.11.4). Catalysed by gentisate 1,2-dioxygenase: ANTHELSMS3_02407, ANTHELSMS3_04578.
  Maleylpyruvate <=> 3-Fumarylpyruvate (R03868, EC 5.2.1.4). Catalysed by maleylpyruvate isomerase: ANTHELSMS3_02408.
  3-Fumarylpyruvate <=> Fumarate + Pyruvate. 3-Fumarylpyruvate + H2O <=> Fumarate + Pyruvate (R01085, EC 3.7.1.20). Catalysed by fumarylpyruvate hydrolase: ANTHELSMS3_03835, ANTHELSMS3_04137.
  3,4-Dihydroxybenzoate <=> 3-Carboxy-cis,cis-muconate. 3,4-Dihydroxybenzoate + Oxygen <=> 3-Carboxy-cis,cis-muconate (R01631, EC 1.13.11.3). Catalysed by protocatechuate 3,4-dioxygenase, alpha subunit: pcaG (ANTHELSMS3_00712); protocatechuate 3,4-dioxygenase, beta subunit: pcaH (ANTHELSMS3_00713).
  Formate <=> CO2. Formate + NAD+ <=> H+ + CO2 + NADH (R00519, EC 1.17.1.9). Catalysed by formate dehydrogenase major subunit: ANTHELSMS3_01985, fdhF (ANTHELSMS3_03741); formate dehydrogenase iron-sulfur subunit: ANTHELSMS3_03740; formate dehydrogenase subunit gamma: fdoI (ANTHELSMS3_03739); formate dehydrogenase beta subunit: ANTHELSMS3_04080.
  4-Hydroxybenzoate <=> 3,4-Dihydroxybenzoate. 4-Hydroxybenzoate + Oxygen + NADPH + H+ <=> 3,4-Dihydroxybenzoate + NADP+ + H2O (R01298, EC 1.14.13.2). Catalysed by p-hydroxybenzoate 3-monooxygenase: pobA (ANTHELSMS3_00715).
  4-Hydroxybenzoate <=> 4-Hydroxybenzoyl-CoA. ATP + 4-Hydroxybenzoate + CoA <=> AMP + Diphosphate + 4-Hydroxybenzoyl-CoA (R01300, EC 6.2.1.27). Catalysed by 4-hydroxybenzoate-CoA ligase: prpE (ANTHELSMS3_04347).
  Benzoyl-CoA <=> 2,3-Epoxy-2,3-dihydrobenzoyl-CoA. Benzoyl-CoA + NADPH + H+ + Oxygen <=> 2,3-Epoxy-2,3-dihydrobenzoyl-CoA + NADP+ + H2O (R09555, EC 1.14.13.208). Catalysed by benzoyl-CoA 2,3-epoxidase subunit A: boxA (ANTHELSMS3_04341); benzoyl-CoA 2,3-epoxidase subunit B: boxB (ANTHELSMS3_04343).
  4-Hydroxybenzoate <=> 4-Hydroxybenzoyl-CoA. 4-Hydroxybenzoyl-CoA + H2O <=> 4-Hydroxybenzoate + CoA (R01301, EC 3.1.2.23). Catalysed by 4-hydroxybenzoyl-CoA thioesterase: ANTHELSMS3_04340.
  Benzoate <=> Benzoyl-CoA. ATP + Benzoate + CoA <=> AMP + Diphosphate + Benzoyl-CoA (R01422, EC 6.2.1.25). Catalysed by 4-hydroxybenzoate-CoA ligase: prpE.
  3-Hydroxybenzoate <=> 2,5-Dihydroxybenzoate. 3-Hydroxybenzoate + Oxygen + NADH + H+ <=> 2,5-Dihydroxybenzoate + NAD+ + H2O (R02589, EC 1.14.13.24). Catalysed by 3-hydroxybenzoate 6-monooxygenase: ANTHELSMS3_02406, ANTHELSMS3_04577.
  2,3-Dihydroxytoluene <=> 2-Hydroxy-6-keto-2,4-heptadienoate. 2,3-Dihydroxytoluene + Oxygen <=> 2-Hydroxy-6-keto-2,4-heptadienoate (R04089, EC 1.13.11.2). Catalysed by catechol 2,3-dioxygenase: catE.
  S-(Hydroxymethyl)glutathione <=> S-Formylglutathione. S-(Hydroxymethyl)glutathione + NAD+ <=> S-Formylglutathione + NADH + H+ (R06983, EC 1.1.1.284). Catalysed by S-(hydroxymethyl)glutathione dehydrogenase / alcohol dehydrogenase: ANTHELSMS3_01231.
  S-Formylglutathione <=> Formate. S-Formylglutathione + H2O <=> Formate + Glutathione (R00527, EC 3.1.2.12). Catalysed by S-formylglutathione hydrolase: fghA (ANTHELSMS3_01251).
  N-Methyl-L-glutamate <=> Formaldehyde. N-Methyl-L-glutamate + Acceptor + H2O <=> L-Glutamate + Formaldehyde + Reduced acceptor (R00609, EC 1.5.99.5). Catalysed by methylglutamate dehydrogenase subunit A: ANTHELSMS3_02207; methylglutamate dehydrogenase subunit B: ANTHELSMS3_02208; methylglutamate dehydrogenase subunit C: ANTHELSMS3_02209; methylglutamate dehydrogenase subunit D: ANTHELSMS3_02210.
  2-Dehydro-3-deoxy-D-gluconate <=> (4S)-4,6-Dihydroxy-2,5-dioxohexanoate. 2-Dehydro-3-deoxy-D-gluconate + NAD+ <=> (4S)-4,6-Dihydroxy-2,5-dioxohexanoate + NADH + H+ (R01542, EC 1.1.1.127). Catalysed by 2-dehydro-3-deoxy-D-gluconate 5-dehydrogenase: ANTHELSMS3_00757.
  L-Aspartate 4-semialdehyde <=> (2S,4S)-4-Hydroxy-2,3,4,5-tetrahydrodipicolinate. L-Aspartate 4-semialdehyde + Pyruvate <=> (2S,4S)-4-Hydroxy-2,3,4,5-tetrahydrodipicolinate + H2O (R10147, EC 4.3.3.7). Catalysed by 4-hydroxy-tetrahydrodipicolinate synthase: ANTHELSMS3_02025, ANTHELSMS3_02477, ANTHELSMS3_04481, ANTHELSMS3_04493, dapAL (ANTHELSMS3_04908), ANTHELSMS3_04922.
  5-Hydroxyectoine <=> (2S,3S)-2-Acetamido-3-hydroxy-4-aminobutyrate. 5-Hydroxyectoine + H2O <=> (2S,3S)-2-Acetamido-3-hydroxy-4-aminobutyrate (R13638, EC 3.5.4.44). Catalysed by ectoine hydrolase: doeA.
  2-Oxohept-3-enedioate <=> 2,4-Dihydroxyhept-2-enedioate. 2-Oxohept-3-enedioate + H2O <=> 2,4-Dihydroxyhept-2-enedioate (R04132, EC 4.2.1.-). Catalysed by 2-oxo-hept-3-ene-1,7-dioate hydratase: tesE (ANTHELSMS3_04334).
  3-Hydroxypimeloyl-CoA <=> 3-Oxopimeloyl-CoA. 3-Hydroxypimeloyl-CoA + NAD+ <=> 3-Oxopimeloyl-CoA + NADH + H+ (R05305, EC 1.1.1.35). Catalysed by 3-hydroxyacyl-CoA dehydrogenase / enoyl-CoA hydratase / 3-hydroxybutyryl-CoA epimerase: ANTHELSMS3_02639, ANTHELSMS3_02686; 3-hydroxyacyl-CoA dehydrogenase: ANTHELSMS3_00613.
  Dimethylamine <=> Methylamine. Dimethylamine + H2O + Electron-transferring flavoprotein <=> Methylamine + Formaldehyde + Reduced electron-transferring flavoprotein (R01588, EC 1.5.8.1). Catalysed by dimethylamine/trimethylamine dehydrogenase: ANTHELSMS3_00564.
  Trimethylamine <=> Dimethylamine. Trimethylamine + H2O + Electron-transferring flavoprotein <=> Dimethylamine + Formaldehyde + Reduced electron-transferring flavoprotein (R02511, EC 1.5.8.2). Catalysed by dimethylamine/trimethylamine dehydrogenase: ANTHELSMS3_00564.
  Xanthine <=> Urate. Xanthine + NAD+ + H2O <=> Urate + NADH + H+ (R02103, EC 1.17.1.4). Catalysed by xanthine dehydrogenase small subunit: cdhC (ANTHELSMS3_00238), pucE (ANTHELSMS3_01553); xanthine dehydrogenase large subunit: ANTHELSMS3_00239, ANTHELSMS3_01552.
  5-Hydroxyisourate <=> 5-Hydroxy-2-oxo-4-ureido-2,5-dihydro-1H-imidazole-5-carboxylate. 5-Hydroxyisourate + H2O <=> 5-Hydroxy-2-oxo-4-ureido-2,5-dihydro-1H-imidazole-5-carboxylate (R06601, EC 3.5.2.17). Catalysed by 5-hydroxyisourate hydrolase: ANTHELSMS3_01545, ANTHELSMS3_01921, ANTHELSMS3_04170.
  (S)-Allantoin <=> Allantoate. (S)-Allantoin + H2O <=> Allantoate (R02425, EC 3.5.2.5). Catalysed by allantoinase: allB (ANTHELSMS3_04600); allantoinase: ANTHELSMS3_01546, ANTHELSMS3_04169.
  Urea <=> HCO3- + Ammonia. Urea + 2 H2O <=> HCO3- + 2 Ammonia (R13420, EC 3.5.1.5). Catalysed by urease subunit alpha: ureC (ANTHELSMS3_00307); urease subunit beta: ureB (ANTHELSMS3_00310); urease subunit gamma: ureA (ANTHELSMS3_00312).
  Ammonia <=> L-Glutamine. ATP + L-Glutamate + Ammonia <=> ADP + Orthophosphate + L-Glutamine (R00253, EC 6.3.1.2). Catalysed by glutamine synthetase: ANTHELSMS3_03667, ANTHELSMS3_03772, ANTHELSMS3_04307, ANTHELSMS3_04309, ANTHELSMS3_04463, ANTHELSMS3_04867.
  (S)-Ureidoglycine <=> (S)-Ureidoglycolate. (S)-Ureidoglycine + H2O <=> (S)-Ureidoglycolate + Ammonia (R05554, EC 3.5.3.26). Catalysed by (S)-ureidoglycine aminohydrolase: allE (ANTHELSMS3_04160).
  (S)-Allantoin <=> (R)(-)-Allantoin (R03925, EC 5.1.99.3). Catalysed by allantoin racemase: ANTHELSMS3_03879, ANTHELSMS3_04662.
  Acrylic acid <=> Acrylamide. Acrylic acid + Ammonia <=> Acrylamide + H2O (R05551, EC 3.5.1.4). Catalysed by amidase: ANTHELSMS3_00409, ANTHELSMS3_01542, ANTHELSMS3_04650.
  Acrylamide <=> Acrylonitrile. Acrylamide <=> Acrylonitrile + H2O (R05379, EC 4.2.1.84). Catalysed by nitrile hydratase subunit alpha: ANTHELSMS3_04293; nitrile hydratase subunit beta: nthB (ANTHELSMS3_04292).
  3'-Phosphoadenylyl sulfate <=> Adenylyl sulfate. 3'-Phosphoadenylyl sulfate + H2O <=> Adenylyl sulfate + Orthophosphate (R00508, EC 3.1.3.7). Catalysed by 3'(2'), 5'-bisphosphate nucleotidase: cysQ (ANTHELSMS3_00788).

Name of this pathway: Microbial metabolism in diverse environments - Antarctobacter heliothermus
KEGG pathway aht01120
